Selenocompound metabolism in Salinispora arenicola (strain CNS-205)
Subsystem of Path2Models BMID000000140763, a genome-scale metabolic model of Salinispora arenicola (strain CNS-205). It holds 12 reactions and 20 genes.
The model assigns no subsystems; reactions are grouped by the KEGG pathway of their KEGG reaction, so a group may be only a fragment of its pathway. Arrows are two-way because the pipeline did not curate directions.

1. Hydrogen selenide:NADP+ oxidoreductase (MNXR15372_i), EC 1.8.1.2, 1.8.1.9
   2 H(+) + 3 H2O + 3 NADP(+) + hydrogen selenide <-> 5 H(+) + selenous acid + 3 NADPH  (intracellular)
   Genes: Sare_0817 or Sare_5097

2. R09367 (MNXR61124_i)
   H(+) + selenous acid + 4 glutathione <-> glutathione disulfide(2-) + 3 H2O + selenodiglutathione(2-)  (intracellular)

3. L-selenocysteine selenide-lyase (L-alanine-forming) (MNXR57189_i), EC 4.4.1.16
   H(+) + L-alanine zwitterion + an oxidized electron acceptor + hydrogen selenide <-> AH2 + L-selenocysteine zwitterion  (intracellular)
   Genes: Sare_2122 or Sare_2187 or Sare_3306 or MetaCyc_GH66_2154_MONOMER or MetaCyc_GH66_3342_MONOMER

4. O-phosphorylhomoserine:selenocysteine Se-(3-amino-3-carboxypropyl)transferase (MNXR15849_i), EC 2.5.1.-, 2.5.1.48
   H(+) + O-phosphonato-L-homoserine(2-) + L-selenocysteine zwitterion <-> H(+) + L-selenocystathionine + phosphate  (intracellular)
   Genes: Sare_0863

5. O4-succinyl-L-homoserine:L-selenocysteine Se-(3-amino-3-carboxypropyl)transferase (MNXR11613_i), EC 2.5.1.48
   H(+) + L-selenocystathionine + succinate(2-) <-> L-selenocysteine zwitterion + O-succinyl-L-homoserinate(1-)  (intracellular)
   Genes: Sare_0863

6. Selenocystathionine L-homocysteine-lyase (deaminating) (MNXR15847_i), EC 4.4.1.8
   2 H(+) + NH4(+) + pyruvate + selenohomocysteine <-> 2 H(+) + L-selenocystathionine + H2O  (intracellular)
   Genes: Sare_2784

7. ATP:selenate adenylyltransferase (MNXR55908_i), EC 2.7.7.4
   2 H(+) + selenic acid + ATP <-> 2 H(+) + diphosphate(3-) + adenosine 5'-phosphoselenate  (intracellular)
   Genes: Sare_0737 or Sare_0738 or Sare_4172 or MetaCyc_GH66_750_MONOMER or MetaCyc_GH66_751_MONOMER

8. Selenomethionine:tRNAMet ligase (AMP-forming) (MNXR59708_i), EC 6.1.1.10
   diphosphate(3-) + AMP + Sem-tRNA(Met) <-> L-selenomethionine + ATP + tRNA(Met)  (intracellular)
   Genes: Sare_0570 or Sare_0722 or Sare_1044 or Sare_2149

9. Selenomethionine methanethiol-lyase (deaminating) (MNXR59707_i), EC 4.4.1.1, 4.4.1.11
   NH4(+) + 2-oxobutanoate + methylselenol <-> L-selenomethionine + H2O  (intracellular)
   Genes: Sare_1158

10. 5-methyltetrahydropteroyltri-L-glutamate:L-selenohomocysteine Se-methyltransferase (MNXR61122_i), EC 2.1.1.13, 2.1.1.14
   5 H(+) + L-selenomethionine + tetrahydropteroyltri-L-glutamate(4-) <-> 5 H(+) + selenohomocysteine + 5-methyltetrahydropteroyltri-L-glutamate(4-)  (intracellular)
   Genes: Sare_2325

11. Se-methyl-L-selenocysteine methaneselenol-lyase (deaminating; pyruvate-forming) (MNXR61123_i), EC 4.4.1.16
   H2O + Se-methyl-L-selenocysteine zwitterion <-> NH4(+) + pyruvate + methylselenol  (intracellular)
   Genes: Sare_2122 or Sare_2187 or Sare_3306

12. methaneselenol:NADP+ oxidoreductase (MNXR61128_i), EC 1.8.1.9
   2 H2O + 2 NADP(+) + methylselenol <-> 2 H(+) + Methylselenic acid + 2 NADPH  (intracellular)
   Genes: Sare_0817 or Sare_5097

Genes: Sare_0817, Sare_5097, Sare_0570, Sare_0722, Sare_1044, Sare_2149, Sare_1158, Sare_0863, Sare_2122, Sare_2187, Sare_3306, MetaCyc_GH66_2154_MONOMER, MetaCyc_GH66_3342_MONOMER, Sare_0737, Sare_0738, Sare_4172, MetaCyc_GH66_750_MONOMER, MetaCyc_GH66_751_MONOMER, Sare_2784, Sare_2325